A KEGG organism pathway
Organism: Arthrobacter sp. YC-RL1 (Prokaryotes > Bacteria > Actinomycetota > Arthrobacter)
The steps and any description are KEGG's general ones. This genome's genes are matched to them by orthology.

## Reactions
  4-Nitrophenol => 4-Nitrocatechol. 4-Nitrophenol + Oxygen + NADH + H+ <=> 4-Nitrocatechol + NAD+ + H2O (R03023, EC 1.14.13.29). Catalysed by 4-nitrophenol 2-monooxygenase / 4-nitrocatechol 4-monooxygenase, oxygenase component: ATC04_18335.
  Phenol => Catechol. Phenol + Oxygen + NADPH + H+ <=> Catechol + NADP+ + H2O (R00815, EC 1.14.13.7). Catalysed by phenol 2-monooxygenase (NADPH): ATC04_02860, ATC04_12245.
  Benzamide => Benzoate. Benzamide + H2O <=> Benzoate + Ammonia (R05590, EC 3.5.1.4). Catalysed by amidase: ATC04_00330.

Name of this pathway: Aminobenzoate degradation - Arthrobacter sp. YC-RL1
KEGG pathway ary00627
Class: Metabolism > Xenobiotics biodegradation and metabolism
